Pentose phosphate pathway - Micromonospora sp. SH-82
KEGG pathway micn00030
Organism: Micromonospora sp. SH-82 (Prokaryotes > Bacteria > Actinomycetota > Micromonospora)
Projected from a reference pathway through KEGG orthologs, so not all of it need apply to this organism.
Only part of this genome's gene assignments is listed here.
Class: Metabolism > Carbohydrate metabolism

[Pentose phosphate pathway, oxidative phase, glucose-6P => ribulose-5P (module M00006, complete in this genome)]
1) beta-D-Glucose 6-phosphate => D-Glucono-1,5-lactone 6-phosphate. beta-D-Glucose 6-phosphate + NADP+ <=> D-Glucono-1,5-lactone 6-phosphate + NADPH + H+ (R02736, EC 1.1.1.363, 1.1.1.49). Catalysed by glucose-6-phosphate 1-dehydrogenase: zwf (WHN02_23695). Alternatively: beta-D-Glucose 6-phosphate + NAD+ <=> D-Glucono-1,5-lactone 6-phosphate + NADH + H+ (R10907, EC 1.1.1.363). Catalysed by glucose-6-phosphate 1-dehydrogenase: zwf.
2) D-Glucono-1,5-lactone 6-phosphate => 6-Phospho-D-gluconate. D-Glucono-1,5-lactone 6-phosphate + H2O <=> 6-Phospho-D-gluconate (R02035, EC 3.1.1.31). Catalysed by 6-phosphogluconolactonase: pgl (WHN02_23705).
3) 6-Phospho-D-gluconate => D-Ribulose 5-phosphate. 6-Phospho-D-gluconate + NADP+ <=> D-Ribulose 5-phosphate + CO2 + NADPH + H+ (R01528, EC 1.1.1.44). Catalysed by 6-phosphogluconate dehydrogenase: gnd (WHN02_04745), gndA (WHN02_26175). Alternatively: 6-Phospho-D-gluconate + NAD+ <=> D-Ribulose 5-phosphate + CO2 + NADH + H+ (R10221, EC 1.1.1.343). Catalysed by 6-phosphogluconate dehydrogenase: gnd, gndA.

[Pentose phosphate pathway, non-oxidative phase, fructose-6P => ribose-5P (module M00007, complete in this genome)]
1) D-Fructose 6-phosphate + D-Glyceraldehyde 3-phosphate <=> D-Erythrose 4-phosphate + D-Xylulose 5-phosphate. Reaction R01067.
2) D-Erythrose 4-phosphate + D-Fructose 6-phosphate <=> Sedoheptulose 7-phosphate + D-Glyceraldehyde 3-phosphate. Sedoheptulose 7-phosphate + D-Glyceraldehyde 3-phosphate <=> D-Erythrose 4-phosphate + D-Fructose 6-phosphate (R08575, EC 2.2.1.2). Catalysed by transaldolase: tal (WHN02_23685).
3) Sedoheptulose 7-phosphate + D-Glyceraldehyde 3-phosphate <=> D-Ribose 5-phosphate + D-Xylulose 5-phosphate. Reaction R01641.
4) D-Xylulose 5-phosphate <=> D-Ribulose 5-phosphate. D-Ribulose 5-phosphate <=> D-Xylulose 5-phosphate (R01529, EC 5.1.3.1). Catalysed by ribulose-phosphate 3-epimerase: rpe (WHN02_13960).
5) D-Ribulose 5-phosphate <=> D-Ribose 5-phosphate. D-Ribose 5-phosphate <=> D-Ribulose 5-phosphate (R01056, EC 5.3.1.6). Catalysed by ribose 5-phosphate isomerase B: WHN02_26560.

[Formaldehyde assimilation, ribulose monophosphate pathway (module M00345, partly present)]
1) D-Ribulose 5-phosphate + Formaldehyde <=> D-arabino-Hex-3-ulose 6-phosphate. Reaction R05338.
2) D-arabino-Hex-3-ulose 6-phosphate <=> D-Fructose 6-phosphate. Reaction R05339.
3) D-Fructose 6-phosphate => D-Fructose 1,6-bisphosphate. ATP + D-Fructose 6-phosphate <=> ADP + D-Fructose 1,6-bisphosphate (R00756, EC 2.7.1.11). Catalysed by ATP-dependent phosphofructokinase / diphosphate-dependent phosphofructokinase: WHN02_24585.
4) D-Fructose 1,6-bisphosphate <=> D-Glyceraldehyde 3-phosphate. D-Fructose 1,6-bisphosphate <=> Glycerone phosphate + D-Glyceraldehyde 3-phosphate (R01068, EC 4.1.2.13). Catalysed by fructose-bisphosphate aldolase, class II: fbaA (WHN02_05550).

[Further reactions]
- D-Fructose 6-phosphate <=> D-Fructose 1,6-bisphosphate. Diphosphate + D-Fructose 6-phosphate <=> Orthophosphate + D-Fructose 1,6-bisphosphate (R00764, EC 2.7.1.90). Catalysed by ATP-dependent phosphofructokinase / diphosphate-dependent phosphofructokinase: WHN02_24585.
- D-Fructose 1,6-bisphosphate => D-Fructose 6-phosphate. D-Fructose 1,6-bisphosphate + H2O <=> D-Fructose 6-phosphate + Orthophosphate (R00762, EC 3.1.3.11). Catalysed by fructose-1,6-bisphosphatase II: glpX (WHN02_08835).
- D-Ribose <=> D-Ribose 5-phosphate. ATP + D-Ribose <=> ADP + D-Ribose 5-phosphate (R01051, EC 2.7.1.15). Catalysed by ribokinase: WHN02_19980.
- alpha-D-Ribose 1-phosphate <=> D-Ribose 5-phosphate (R01057, EC 5.4.2.2). Catalysed by phosphoglucomutase: pgm (WHN02_12915).
- 2-Deoxy-D-ribose 5-phosphate <=> D-Glyceraldehyde 3-phosphate. 2-Deoxy-D-ribose 5-phosphate <=> D-Glyceraldehyde 3-phosphate + Acetaldehyde (R01066, EC 4.1.2.4). Catalysed by deoxyribose-phosphate aldolase: deoC (WHN02_08560), deoC (WHN02_20005).
- Deoxyribose <=> 2-Deoxy-D-ribose 5-phosphate. 2-Deoxy-D-ribose 5-phosphate + ADP <=> Deoxyribose + ATP (R02750, EC 2.7.1.15). Catalysed by ribokinase: WHN02_19980.

[Modules complete in this genome]
- Pentose phosphate pathway, oxidative phase, glucose-6P => ribulose-5P (M00006)
- Pentose phosphate pathway, non-oxidative phase, fructose-6P => ribose-5P (M00007)
